Pathway: Fatty acid degradation - Streptococcus constellatus subsp. pharyngis C818
KEGG pathway scos00071
Organism: Streptococcus constellatus subsp. pharyngis C818 (Prokaryotes > Bacteria > Bacilli > Streptococcus)
Projected from a reference pathway through KEGG orthologs, so not all of it need apply to this organism.
Class: Metabolism > Lipid metabolism

[Reactions]
- 3-Oxohexanoyl-CoA <=> Butanoyl-CoA + Acetyl-CoA. Acetyl-CoA + Butanoyl-CoA <=> CoA + 3-Oxohexanoyl-CoA (R01177, EC 2.3.1.9). Catalysed by acetyl-CoA C-acetyltransferase: SCR2_0884.
- Acetoacetyl-CoA <=> Acetyl-CoA. 2 Acetyl-CoA <=> CoA + Acetoacetyl-CoA (R00238, EC 2.3.1.9). Catalysed by acetyl-CoA C-acetyltransferase: SCR2_0884.
- Glutaryl-CoA => Crotonoyl-CoA. Glutaryl-CoA + FAD <=> FADH2 + Crotonoyl-CoA + CO2 (R02487, EC 1.3.8.6). Catalysed by glutaryl-CoA dehydrogenase: SCR2_0886.
- Primary alcohol <=> Aldehyde. Primary alcohol + NAD+ <=> Aldehyde + NADH + H+ (R00623, EC 1.1.1.1). Catalysed by acetaldehyde dehydrogenase / alcohol dehydrogenase: adhE (SCR2_0089); alcohol dehydrogenase, propanol-preferring: adhP (SCR2_0313).
